KBase model GCF_000819565.1: Transport
Organism: Celeribacter indicus
55 reactions and 122 genes.
The model file names no subsystems; reactions are grouped by the subsystem or pathway that their identifiers have in BiGG, VMH, KEGG or MetaCyc, so a group may be only a fragment of its pathway.

- H+ [extracellular space] + Fumarate [extracellular space] <-> H+ [cytosol] + Fumarate [cytosol]. Transport of dicarboxylates, extracellular (EC 2.A.56.-.-), encoded by P73_RS19855 and P73_RS10590 and P73_RS14860 and P73_RS08095 and P73_RS18890 and P73_RS10660 and P73_RS10025 and P73_RS06975 and P73_RS20200 and P73_RS20365 and P73_RS02580 and P73_RS10730 and P73_RS10450.
- Succinate [extracellular space] + H+ [extracellular space] <-> Succinate [cytosol] + H+ [cytosol]. Transport of succinate, extracellular (EC 2.A.56.-.-), encoded by P73_RS19855 and P73_RS10590 and P73_RS14860 and P73_RS08095 and P73_RS18890 and P73_RS10660 and P73_RS06975 and P73_RS02580 and P73_RS20200 and P73_RS20365 and P73_RS10025 and P73_RS10730 and P73_RS10450.
- H2O [cytosol] + ATP [cytosol] + L-methionine R-oxide [extracellular space] -> ADP [cytosol] + Phosphate [cytosol] + H+ [cytosol] + L-methionine R-oxide [cytosol]. L-methionine R-oxide transport via ABC system, encoded by P73_RS14320 and P73_RS14325.
- H2O [cytosol] + ATP [cytosol] + Pb [cytosol] -> ADP [cytosol] + Phosphate [cytosol] + H+ [cytosol] + Pb [extracellular space]. Lead (Pb+2) ABC transporter, encoded by P73_RS05120 and P73_RS23230 and P73_RS14520 and P73_RS23765 and P73_RS09795 and P73_RS19695 and P73_RS23365.
- H2O [cytosol] + ATP [cytosol] + L-alanylglycine [extracellular space] -> ADP [cytosol] + Phosphate [cytosol] + H+ [cytosol] + L-alanylglycine [cytosol]. oligopeptide-transporting ATPase (EC 3.6.3.23, 3.A.1.5.-), encoded by (P73_RS10920 and P73_RS05590 and P73_RS20315 and P73_RS20975 and P73_RS15695 and P73_RS15645 and P73_RS14170) or P73_RS20985 or (P73_RS20420 and P73_RS11800 and P73_RS18925 and P73_RS15650 and P73_RS14175 and P73_RS20980 and P73_RS15790 and P73_RS10915) or (P73_RS05310 and P73_RS18915 and P73_RS08375 and P73_RS20405) or (P73_RS14185 and P73_RS14375 and P73_RS05610 and P73_RS15780 and P73_RS20330 and P73_RS20995 and P73_RS20335).
- H2O [cytosol] + ATP [cytosol] + ala-L-Thr-L [extracellular space] -> ADP [cytosol] + Phosphate [cytosol] + H+ [cytosol] + ala-L-Thr-L [cytosol]. Dipeptide transport via ABC system (ala-thr) (EC 3.A.1.5.-), encoded by (P73_RS10920 and P73_RS05590 and P73_RS20315 and P73_RS20975 and P73_RS15695 and P73_RS15645 and P73_RS14170) or P73_RS20985 or (P73_RS20420 and P73_RS11800 and P73_RS18925 and P73_RS15650 and P73_RS14175 and P73_RS20980 and P73_RS15790 and P73_RS10915) or (P73_RS20405 and P73_RS18915 and P73_RS08375 and P73_RS05310) or (P73_RS14185 and P73_RS14375 and P73_RS15780 and P73_RS05610 and P73_RS20330 and P73_RS20995 and P73_RS20335).
- PPi [cytosol] + H+ [cytosol] -> PPi [extracellular space] + H+ [extracellular space]. phosphate ABC transporter permease protein, encoded by P73_RS04355.
- H2O [cytosol] + ATP [cytosol] + ala-L-glu-L [extracellular space] -> ADP [cytosol] + Phosphate [cytosol] + H+ [cytosol] + ala-L-glu-L [cytosol]. Dipeptide transport via ABC system (ala-glu) (EC 3.A.1.5.-), encoded by (P73_RS10920 and P73_RS05590 and P73_RS20315 and P73_RS20975 and P73_RS15695 and P73_RS15645 and P73_RS14170) or P73_RS20985 or (P73_RS20420 and P73_RS11800 and P73_RS18925 and P73_RS15650 and P73_RS14175 and P73_RS20980 and P73_RS15790 and P73_RS10915) or (P73_RS05310 and P73_RS18915 and P73_RS08375 and P73_RS20405) or (P73_RS14185 and P73_RS14375 and P73_RS05610 and P73_RS15780 and P73_RS20330 and P73_RS20995 and P73_RS20335).
- H2O [cytosol] + ATP [cytosol] + LACT [extracellular space] -> ADP [cytosol] + Phosphate [cytosol] + H+ [cytosol] + LACT [cytosol]. ATP phosphohydrolase (disaccharide-importing) (EC 3.6.3.18), encoded by P73_RS20295.
- H2O [cytosol] + ATP [cytosol] + Cys-Gly [extracellular space] -> ADP [cytosol] + Phosphate [cytosol] + H+ [cytosol] + Cys-Gly [cytosol]. oligopeptide-transporting ATPase (EC 3.6.3.23, 3.A.1.5.-), encoded by (P73_RS10920 and P73_RS05590 and P73_RS20315 and P73_RS20975 and P73_RS15695 and P73_RS15645 and P73_RS14170) or P73_RS20985 or (P73_RS20420 and P73_RS11800 and P73_RS18925 and P73_RS15650 and P73_RS14175 and P73_RS20980 and P73_RS15790 and P73_RS10915) or (P73_RS20405 and P73_RS18915 and P73_RS08375 and P73_RS05310) or (P73_RS14185 and P73_RS14375 and P73_RS05610 and P73_RS15780 and P73_RS20330 and P73_RS20995 and P73_RS20335).
- NH3 [extracellular space] <-> NH3 [cytosol]. Ammonia transport via diffusion, encoded by P73_RS00630 and P73_RS24405 and P73_RS02895.
- H2O [cytosol] + ATP [cytosol] + hexanesulfonate [extracellular space] -> ADP [cytosol] + Phosphate [cytosol] + H+ [cytosol] + hexanesulfonate [cytosol]. hexanesulfonate transport via ABC system, encoded by P73_RS10805 and P73_RS10500 and P73_RS07310 and P73_RS12000 and P73_RS05705 and P73_RS20565 and P73_RS11990 and P73_RS10495 and P73_RS10490 and P73_RS20570 and P73_RS05715 and P73_RS10705 and P73_RS11995 and P73_RS20740 and P73_RS12005.
- H2O [cytosol] + ATP [cytosol] + Gly-Met [extracellular space] -> ADP [cytosol] + Phosphate [cytosol] + H+ [cytosol] + Gly-Met [cytosol]. oligopeptide-transporting ATPase (EC 3.6.3.23, 3.A.1.5.-), encoded by (P73_RS10920 and P73_RS05590 and P73_RS20315 and P73_RS20975 and P73_RS15695 and P73_RS15645 and P73_RS14170) or P73_RS20985 or (P73_RS20420 and P73_RS11800 and P73_RS18925 and P73_RS15650 and P73_RS14175 and P73_RS20980 and P73_RS15790 and P73_RS10915) or (P73_RS20405 and P73_RS18915 and P73_RS08375 and P73_RS05310) or (P73_RS14185 and P73_RS14375 and P73_RS15780 and P73_RS05610 and P73_RS20330 and P73_RS20995 and P73_RS20335).
- 0.5 O2 [cytosol] + 2.5 H+ [cytosol] + Ubiquinol-8 [cytosol] -> H2O [cytosol] + 2.5 H+ [extracellular space] + Ubiquinone-8 [cytosol]. cytochrome oxidase bo3 (ubiquinol-8: 2.5 protons), encoded by P73_RS16780 or (P73_RS16790 and P73_RS22045) or (P73_RS16795 and P73_RS22050) or (P73_RS16785 and P73_RS22040) or (P73_RS05135 and P73_RS22030 and P73_RS22025 and P73_RS05140) or P73_RS19480 or (P73_RS01615 and P73_RS01620) or (P73_RS05150 and P73_RS05145).
- H2O [cytosol] + ATP [cytosol] + ala-L-asp-L [extracellular space] -> ADP [cytosol] + Phosphate [cytosol] + H+ [cytosol] + ala-L-asp-L [cytosol]. oligopeptide-transporting ATPase (EC 3.6.3.23, 3.A.1.5.-), encoded by (P73_RS10920 and P73_RS05590 and P73_RS20315 and P73_RS20975 and P73_RS15695 and P73_RS15645 and P73_RS14170) or P73_RS20985 or (P73_RS20420 and P73_RS11800 and P73_RS18925 and P73_RS15650 and P73_RS14175 and P73_RS20980 and P73_RS15790 and P73_RS10915) or (P73_RS05310 and P73_RS18915 and P73_RS08375 and P73_RS20405) or (P73_RS14185 and P73_RS14375 and P73_RS05610 and P73_RS15780 and P73_RS20330 and P73_RS20995 and P73_RS20335).
- H2O [cytosol] + ATP [cytosol] + Gly-Phe [extracellular space] -> ADP [cytosol] + Phosphate [cytosol] + H+ [cytosol] + Gly-Phe [cytosol]. Gly-Phe ABC transporters (EC 3.A.1.5.-), encoded by (P73_RS10920 and P73_RS05590 and P73_RS20315 and P73_RS20975 and P73_RS15695 and P73_RS15645 and P73_RS14170) or P73_RS20985 or (P73_RS20420 and P73_RS11800 and P73_RS18925 and P73_RS15650 and P73_RS14175 and P73_RS20980 and P73_RS15790 and P73_RS10915) or (P73_RS05310 and P73_RS18915 and P73_RS08375 and P73_RS20405) or (P73_RS14185 and P73_RS14375 and P73_RS05610 and P73_RS15780 and P73_RS20330 and P73_RS20995 and P73_RS20335).
- H2O [cytosol] + ATP [cytosol] + Gly-Cys [extracellular space] -> ADP [cytosol] + Phosphate [cytosol] + H+ [cytosol] + Gly-Cys [cytosol]. Gly-Cys ABC transporters (EC 3.A.1.5.-), encoded by (P73_RS10920 and P73_RS05590 and P73_RS20315 and P73_RS20975 and P73_RS15695 and P73_RS15645 and P73_RS14170) or P73_RS20985 or (P73_RS20420 and P73_RS11800 and P73_RS18925 and P73_RS15650 and P73_RS14175 and P73_RS20980 and P73_RS15790 and P73_RS10915) or (P73_RS20405 and P73_RS18915 and P73_RS08375 and P73_RS05310) or (P73_RS14185 and P73_RS14375 and P73_RS05610 and P73_RS15780 and P73_RS20330 and P73_RS20995 and P73_RS20335).
- H2O [cytosol] + ATP [cytosol] + Gly-Gln [extracellular space] -> ADP [cytosol] + Phosphate [cytosol] + H+ [cytosol] + Gly-Gln [cytosol]. oligopeptide-transporting ATPase (EC 3.6.3.23, 3.A.1.5.-), encoded by (P73_RS10920 and P73_RS05590 and P73_RS20315 and P73_RS20975 and P73_RS15695 and P73_RS15645 and P73_RS14170) or P73_RS20985 or (P73_RS20420 and P73_RS11800 and P73_RS18925 and P73_RS15650 and P73_RS14175 and P73_RS20980 and P73_RS15790 and P73_RS10915) or (P73_RS20405 and P73_RS18915 and P73_RS08375 and P73_RS05310) or (P73_RS14185 and P73_RS14375 and P73_RS15780 and P73_RS05610 and P73_RS20330 and P73_RS20995 and P73_RS20335).
- H2O [cytosol] + ATP [cytosol] + 2 Citrate [extracellular space] + fe3 [extracellular space] -> ADP [cytosol] + Phosphate [cytosol] + H+ [cytosol] + 2 Citrate [cytosol] + fe3 [cytosol]. iron (III) dicitrate transport via ABC system, encoded by P73_RS10620 or P73_RS20100.
- H2O [cytosol] + ATP [cytosol] + Vitamin B12r [extracellular space] -> ADP [cytosol] + Phosphate [cytosol] + H+ [cytosol] + Vitamin B12r [cytosol]. ATP phosphohydrolase (vitamin B12-importing) (EC 3.6.3.33), encoded by P73_RS20895 and P73_RS15555 and P73_RS15545 and P73_RS15550.
- H2O [cytosol] + ATP [cytosol] + Thyminose [extracellular space] -> ADP [cytosol] + Phosphate [cytosol] + H+ [cytosol] + Thyminose [cytosol]. monosaccharide-transporting ATPase (EC 3.6.3.17), encoded by P73_RS06910 and P73_RS02545 and P73_RS01170 and P73_RS22720 and P73_RS22715 and P73_RS12195.
- Phosphate [cytosol] + H+ [cytosol] -> Phosphate [extracellular space] + H+ [extracellular space]. Inorganic phosphate transporter (EC 2.A.20.-.-), encoded by P73_RS04355.
- Zn2+ [cytosol] + H+ [extracellular space] + K+ [extracellular space] <-> Zn2+ [extracellular space] + H+ [cytosol] + K+ [cytosol]. ZN2t4, encoded by P73_RS23110 and P73_RS05130 and P73_RS03945.
- H2O [cytosol] + ATP [cytosol] + Gly-Tyr [extracellular space] -> ADP [cytosol] + Phosphate [cytosol] + H+ [cytosol] + Gly-Tyr [cytosol]. Gly-Try ABC transporters (EC 3.A.1.5.-), encoded by (P73_RS10920 and P73_RS05590 and P73_RS20315 and P73_RS20975 and P73_RS15695 and P73_RS15645 and P73_RS14170) or P73_RS20985 or (P73_RS20420 and P73_RS11800 and P73_RS18925 and P73_RS15650 and P73_RS14175 and P73_RS20980 and P73_RS15790 and P73_RS10915) or (P73_RS05310 and P73_RS18915 and P73_RS08375 and P73_RS20405) or (P73_RS14185 and P73_RS14375 and P73_RS05610 and P73_RS15780 and P73_RS20330 and P73_RS20995 and P73_RS20335).
- H+ [cytosol] + Na+ [extracellular space] <-> H+ [extracellular space] + Na+ [cytosol]. Proton sodium antiport, encoded by P73_RS10290 or (P73_RS16975 and P73_RS18680).
- Co2+ [cytosol] <-> Co2+ [extracellular space]. cobalt transport in/out via permease (no H+), encoded by P73_RS04135.
- H2O [cytosol] + ATP [cytosol] + L-Methionine S-oxide [extracellular space] -> ADP [cytosol] + Phosphate [cytosol] + H+ [cytosol] + L-Methionine S-oxide [cytosol]. L-methionine S-oxide transport via ABC system, encoded by P73_RS14320 and P73_RS14325.
- Cl- [cytosol] <-> Cl- [extracellular space]. chlorideion transport out via diffusion, encoded by P73_RS16075.
- H2O [cytosol] + ATP [cytosol] + Ala-Leu [extracellular space] -> ADP [cytosol] + Phosphate [cytosol] + H+ [cytosol] + Ala-Leu [cytosol]. oligopeptide-transporting ATPase (EC 3.6.3.23, 3.A.1.5.-), encoded by (P73_RS10920 and P73_RS05590 and P73_RS20315 and P73_RS20975 and P73_RS15695 and P73_RS15645 and P73_RS14170) or P73_RS20985 or (P73_RS20420 and P73_RS11800 and P73_RS18925 and P73_RS15650 and P73_RS14175 and P73_RS20980 and P73_RS15790 and P73_RS10915) or (P73_RS05310 and P73_RS18915 and P73_RS08375 and P73_RS20405) or (P73_RS14185 and P73_RS14375 and P73_RS15780 and P73_RS05610 and P73_RS20330 and P73_RS20995 and P73_RS20335).
- H2O [cytosol] + ATP [cytosol] + Nitrate [extracellular space] -> ADP [cytosol] + Phosphate [cytosol] + H+ [cytosol] + Nitrate [cytosol]. nitrate-transporting ATPase (EC 3.6.3.26, 7.3.2.e), encoded by P73_RS20750 and P73_RS10830.
- H+ [extracellular space] + K+ [extracellular space] + Cd2+ [cytosol] <-> H+ [cytosol] + K+ [cytosol] + Cd2+ [extracellular space]. cadminum transport out via antiport, encoded by P73_RS05130 and P73_RS03945 and P73_RS23110.
- H2O [cytosol] + ATP [cytosol] + L-Cysteate [extracellular space] -> ADP [cytosol] + Phosphate [cytosol] + H+ [cytosol] + L-Cysteate [cytosol]. cysteate transport via ABC system, encoded by P73_RS10805 and P73_RS10500 and P73_RS07310 and P73_RS05705 and P73_RS12000 and P73_RS20565 and P73_RS11990 and P73_RS10495 and P73_RS20570 and P73_RS10490 and P73_RS05715 and P73_RS10705 and P73_RS11995 and P73_RS20740 and P73_RS12005.
- H2O [cytosol] + ATP [cytosol] + gly-asp-L [extracellular space] -> ADP [cytosol] + Phosphate [cytosol] + H+ [cytosol] + gly-asp-L [cytosol]. oligopeptide-transporting ATPase (EC 3.6.3.23), encoded by (P73_RS10920 and P73_RS05590 and P73_RS20315 and P73_RS20975 and P73_RS15695 and P73_RS15645 and P73_RS14170) or P73_RS20985 or (P73_RS20420 and P73_RS11800 and P73_RS18925 and P73_RS15650 and P73_RS14175 and P73_RS20980 and P73_RS15790 and P73_RS10915) or (P73_RS20405 and P73_RS18915 and P73_RS08375 and P73_RS05310) or (P73_RS14185 and P73_RS14375 and P73_RS05610 and P73_RS15780 and P73_RS20330 and P73_RS20995 and P73_RS20335).
- H2O [cytosol] + ATP [cytosol] + Fe(III)dicitrate [extracellular space] -> ADP [cytosol] + Phosphate [cytosol] + H+ [cytosol] + Fe(III)dicitrate [cytosol]. Fe(III)dicitrate-ABC transport (EC 3.6.3.34, 7.2.2.r), encoded by P73_RS10620.
- H2O [cytosol] + ATP [cytosol] + MOPS [extracellular space] -> ADP [cytosol] + Phosphate [cytosol] + H+ [cytosol] + MOPS [cytosol]. MOPS transport via ABC system, encoded by P73_RS20740 and P73_RS10805 and P73_RS07310 and P73_RS05705 and P73_RS12000 and P73_RS20565 and P73_RS11990 and P73_RS10495 and P73_RS20570 and P73_RS10490 and P73_RS05715 and P73_RS10705 and P73_RS11995 and P73_RS10500 and P73_RS12005.
- H2O [cytosol] + ATP [cytosol] + gly-pro-L [extracellular space] -> ADP [cytosol] + Phosphate [cytosol] + H+ [cytosol] + gly-pro-L [cytosol]. Dipeptide transport via ABC system (gly-pro-L) (EC 3.A.1.5.-), encoded by (P73_RS10920 and P73_RS05590 and P73_RS20315 and P73_RS20975 and P73_RS15695 and P73_RS15645 and P73_RS14170) or P73_RS20985 or (P73_RS20420 and P73_RS11800 and P73_RS18925 and P73_RS15650 and P73_RS14175 and P73_RS20980 and P73_RS15790 and P73_RS10915) or (P73_RS05310 and P73_RS18915 and P73_RS08375 and P73_RS20405) or (P73_RS14185 and P73_RS14375 and P73_RS05610 and P73_RS15780 and P73_RS20330 and P73_RS20995 and P73_RS20335).
- Sulfate [extracellular space] + H+ [extracellular space] <-> Sulfate [cytosol] + H+ [cytosol]. sulfate transport in via proton symport (EC 2.A.53.-.-), encoded by P73_RS06295 and P73_RS00110.
- 0.5 O2 [cytosol] + 6 H+ [cytosol] + 2 Cytochrome c2+ [cytosol] <-> H2O [cytosol] + 4 H+ [extracellular space] + 2 Cytochrome c3+ [cytosol]. cytochrome-c oxidase (H+/e- = 2) (EC 1.9.3.1), encoded by P73_RS15945 and P73_RS06240 and P73_RS21880 and P73_RS06225 and P73_RS21885.
- H2O [cytosol] + ATP [cytosol] + D-Ribose [cytosol] -> ADP [cytosol] + Phosphate [cytosol] + H+ [cytosol] + D-Ribose [extracellular space]. D-ribose transport out via ABC system (EC 3.A.1.2.-), encoded by P73_RS06910 and P73_RS02545 and P73_RS01170 and P73_RS22720 and P73_RS22715 and P73_RS12195.
- H2O [cytosol] + ATP [cytosol] + Gly-Leu [extracellular space] -> ADP [cytosol] + Phosphate [cytosol] + H+ [cytosol] + Gly-Leu [cytosol]. Gly-Leu ABC transporters (EC 3.A.1.5.-), encoded by (P73_RS10920 and P73_RS05590 and P73_RS20315 and P73_RS20975 and P73_RS15695 and P73_RS15645 and P73_RS14170) or P73_RS20985 or (P73_RS20420 and P73_RS11800 and P73_RS18925 and P73_RS15650 and P73_RS14175 and P73_RS20980 and P73_RS15790 and P73_RS10915) or (P73_RS20405 and P73_RS18915 and P73_RS08375 and P73_RS05310) or (P73_RS14185 and P73_RS14375 and P73_RS05610 and P73_RS15780 and P73_RS20330 and P73_RS20995 and P73_RS20335).
- H2O [cytosol] + ATP [cytosol] + BIOT [extracellular space] -> ADP [cytosol] + Phosphate [cytosol] + H+ [cytosol] + BIOT [cytosol]. Biotin ABC transporter, encoded by P73_RS14230 and P73_RS07475.
- H2O [cytosol] + ATP [cytosol] + Mn2+ [extracellular space] -> ADP [cytosol] + Phosphate [cytosol] + Mn2+ [cytosol] + H+ [cytosol]. ABC-type manganese permease complex (EC 3.6.3.35, 3.A.1.15.-, 7.2.2.c), encoded by P73_RS05555 and P73_RS05550 and P73_RS05560 and P73_RS05545.
- O2 [extracellular space] <-> O2 [cytosol]. O2 transport via diffusion, no gene assigned.
- H2O [cytosol] + ATP [cytosol] + Vitamin B12 [extracellular space] -> ADP [cytosol] + Phosphate [cytosol] + H+ [cytosol] + Vitamin B12 [cytosol]. Vitamin ABC transport, encoded by P73_RS20895 and P73_RS15555 and P73_RS15545 and P73_RS15550.
- H+ [extracellular space] + Choline [extracellular space] <-> H+ [cytosol] + Choline [cytosol]. choline transport via proton symport, encoded by P73_RS22265 and P73_RS12520.
- H2O [cytosol] + ATP [cytosol] + gly-glu-L [extracellular space] -> ADP [cytosol] + Phosphate [cytosol] + H+ [cytosol] + gly-glu-L [cytosol]. Dipeptide transport via ABC system (gly-glu), encoded by (P73_RS10920 and P73_RS05590 and P73_RS20315 and P73_RS20975 and P73_RS15695 and P73_RS15645 and P73_RS14170) or P73_RS20985 or (P73_RS20420 and P73_RS11800 and P73_RS18925 and P73_RS15650 and P73_RS14175 and P73_RS20980 and P73_RS15790 and P73_RS10915) or (P73_RS05310 and P73_RS18915 and P73_RS08375 and P73_RS20405) or (P73_RS14185 and P73_RS14375 and P73_RS05610 and P73_RS15780 and P73_RS20330 and P73_RS20995 and P73_RS20335).
- H2O [cytosol] + ATP [cytosol] + Ala-Gln [extracellular space] -> ADP [cytosol] + Phosphate [cytosol] + H+ [cytosol] + Ala-Gln [cytosol]. oligopeptide-transporting ATPase (EC 3.6.3.23, 3.A.1.5.-), encoded by (P73_RS10920 and P73_RS05590 and P73_RS20315 and P73_RS20975 and P73_RS15695 and P73_RS15645 and P73_RS14170) or P73_RS20985 or (P73_RS20420 and P73_RS11800 and P73_RS18925 and P73_RS15650 and P73_RS14175 and P73_RS20980 and P73_RS15790 and P73_RS10915) or (P73_RS20405 and P73_RS18915 and P73_RS08375 and P73_RS05310) or (P73_RS14185 and P73_RS14375 and P73_RS05610 and P73_RS15780 and P73_RS20330 and P73_RS20995 and P73_RS20335).
- H2O [cytosol] + ATP [cytosol] + met-L-ala-L [extracellular space] -> ADP [cytosol] + Phosphate [cytosol] + H+ [cytosol] + met-L-ala-L [cytosol]. Dipeptide transport via ABC system (met-ala) (EC 3.A.1.5.-), encoded by (P73_RS10920 and P73_RS05590 and P73_RS20315 and P73_RS20975 and P73_RS15695 and P73_RS15645 and P73_RS14170) or P73_RS20985 or (P73_RS20420 and P73_RS11800 and P73_RS18925 and P73_RS15650 and P73_RS14175 and P73_RS20980 and P73_RS15790 and P73_RS10915) or (P73_RS05310 and P73_RS18915 and P73_RS08375 and P73_RS20405) or (P73_RS14185 and P73_RS14375 and P73_RS15780 and P73_RS05610 and P73_RS20330 and P73_RS20995 and P73_RS20335).
- H2O [cytosol] + ATP [cytosol] + gly-asn-L [extracellular space] -> ADP [cytosol] + Phosphate [cytosol] + H+ [cytosol] + gly-asn-L [cytosol]. Dipeptide transport via ABC system (gly-asn) (EC 3.A.1.5.-), encoded by (P73_RS10920 and P73_RS05590 and P73_RS20315 and P73_RS20975 and P73_RS15695 and P73_RS15645 and P73_RS14170) or P73_RS20985 or (P73_RS20420 and P73_RS11800 and P73_RS18925 and P73_RS15650 and P73_RS14175 and P73_RS20980 and P73_RS15790 and P73_RS10915) or (P73_RS05310 and P73_RS18915 and P73_RS08375 and P73_RS20405) or (P73_RS14185 and P73_RS14375 and P73_RS05610 and P73_RS15780 and P73_RS20330 and P73_RS20995 and P73_RS20335).
- H2O [cytosol] + ATP [cytosol] + Ala-His [extracellular space] -> ADP [cytosol] + Phosphate [cytosol] + H+ [cytosol] + Ala-His [cytosol]. oligopeptide-transporting ATPase (EC 3.6.3.23, 3.A.1.5.-), encoded by (P73_RS10920 and P73_RS05590 and P73_RS20315 and P73_RS20975 and P73_RS15695 and P73_RS15645 and P73_RS14170) or P73_RS20985 or (P73_RS20420 and P73_RS11800 and P73_RS18925 and P73_RS15650 and P73_RS14175 and P73_RS20980 and P73_RS15790 and P73_RS10915) or (P73_RS05310 and P73_RS18915 and P73_RS08375 and P73_RS20405) or (P73_RS14185 and P73_RS14375 and P73_RS05610 and P73_RS15780 and P73_RS20330 and P73_RS20995 and P73_RS20335).
- CO2 [extracellular space] <-> CO2 [cytosol]. CO2 transporter via diffusion, no gene assigned.
- H2O [cytosol] + ATP [cytosol] + Cu2+ [extracellular space] -> ADP [cytosol] + Phosphate [cytosol] + Cu2+ [cytosol] + H+ [cytosol]. Copper transport via ABC system, encoded by P73_RS05120 and P73_RS23230 and P73_RS14520 and P73_RS23765 and P73_RS09795 and P73_RS19695 and P73_RS23365.
- H2O [cytosol] + ATP [cytosol] + Cu2+ [cytosol] -> ADP [cytosol] + Phosphate [cytosol] + Cu2+ [extracellular space] + H+ [cytosol]. Copper-transporting ATPase (EC 3.6.3.-, 3.6.3.4, 3.A.3.-.-), encoded by P73_RS05120 and P73_RS23230 and P73_RS14520 and P73_RS23765 and P73_RS09795 and P73_RS19695 and P73_RS23365.
- H2O [cytosol] + ATP [cytosol] + Mg [extracellular space] -> ADP [cytosol] + Phosphate [cytosol] + H+ [cytosol] + Mg [cytosol]. Mg2+-importing ATPase (EC 3.6.3.2, 7.2.2.m), no gene assigned.
- Mg [cytosol] <-> Mg [extracellular space]. magnesium transport in/out via permease (no H+) (EC 1.A.35.-.-), encoded by P73_RS04135.